Metabolic pathways - Clostridium botulinum Ba4 (part 4 of 5)
KEGG pathway cbi01100
Organism: Clostridium botulinum Ba4 (Prokaryotes > Bacteria > Clostridia > Clostridium)
Projected from a reference pathway through KEGG orthologs, so not all of it need apply to this organism.

Further reactions
- Malonyl-[acyl-carrier protein] + Hexadecanoyl-[acp] <=> 3-Oxostearoyl-[acp]. Hexadecanoyl-[acp] + Malonyl-[acyl-carrier protein] <=> 3-Oxostearoyl-[acp] + Acyl-carrier protein + CO2 (R07762, EC 2.3.1.179). Catalysed by 3-oxoacyl-[acyl-carrier-protein] synthase II: fabF.
- 3-Oxostearoyl-[acp] <=> (3R)-3-Hydroxyoctadecanoyl-[acyl-carrier protein]. 3-Oxostearoyl-[acp] + NADPH + H+ <=> (3R)-3-Hydroxyoctadecanoyl-[acyl-carrier protein] + NADP+ (R07763, EC 1.1.1.100). Catalysed by 3-oxoacyl-[acyl-carrier protein] reductase: CLJ_B0579, fabG.
- (3R)-3-Hydroxyoctadecanoyl-[acyl-carrier protein] <=> (2E)-Octadecenoyl-[acp]. (3R)-3-Hydroxyoctadecanoyl-[acyl-carrier protein] <=> (2E)-Octadecenoyl-[acp] + H2O (R07764, EC 2.3.1.-, 4.2.1.-). Catalysed by 3-hydroxyacyl-[acyl-carrier-protein] dehydratase: fabZ.
- (2E)-Octadecenoyl-[acp] <=> Octadecanoyl-[acyl-carrier protein]. (2E)-Octadecenoyl-[acp] + NADH + H+ <=> Octadecanoyl-[acyl-carrier protein] + NAD+ (R07765, EC 1.3.1.9). Catalysed by enoyl-[acyl-carrier protein] reductase II: CLJ_B3931.
- Octanoic acid <=> [Lipoyl-carrier protein E2]-N6-octanoyl-L-lysine. ATP + Octanoic acid + Lipoyl-carrier protein E2 <=> [Lipoyl-carrier protein E2]-N6-octanoyl-L-lysine + AMP + Diphosphate (R12429, EC 6.3.1.20). Catalysed by lipoate---protein ligase: CLJ_B0773, CLJ_B1744.
- CoA <=> Acyl-carrier protein. CoA + Apo-[acyl-carrier protein] <=> Adenosine 3',5'-bisphosphate + Acyl-carrier protein (R01625, EC 2.7.8.7, 2.7.8.-). Catalysed by holo-[acyl-carrier protein] synthase: acpS (CLJ_B3704); 4'-phosphopantetheinyl transferase: CLJ_B2822.
- Butanoyl-CoA <=> Acetoacetyl-CoA. Butanoyl-CoA + Acetoacetate <=> Butanoic acid + Acetoacetyl-CoA (R01365, EC 2.8.3.9). Catalysed by acetate CoA/acetoacetate CoA-transferase alpha subunit: CLJ_B3081.
- Acetoacetyl-CoA <=> Acetoacetate. Acetoacetyl-CoA + Acetate <=> Acetoacetate + Acetyl-CoA (R01359, EC 2.8.3.8). Catalysed by acetate CoA/acetoacetate CoA-transferase alpha subunit: CLJ_B3081.
- Acetoacetyl-CoA <=> (S)-3-Hydroxybutanoyl-CoA. (S)-3-Hydroxybutanoyl-CoA + NADP+ <=> Acetoacetyl-CoA + NADPH + H+ (R01976, EC 1.1.1.157). Catalysed by 3-hydroxybutyryl-CoA dehydrogenase: hbd.
- Propanoyl-CoA <=> Propanoyl phosphate. Propanoyl-CoA + Orthophosphate <=> Propanoyl phosphate + CoA (R00921, EC 2.3.1.8). Catalysed by phosphate acetyltransferase: pta; putative phosphotransacetylase: CLJ_B2311.
- L-Glutamate <=> L-Glutamine. L-Glutamine + H2O <=> L-Glutamate + Ammonia (R00256, EC 3.5.1.2, 6.3.5.5). Catalysed by glutaminase: glsA (CLJ_B3035); carbamoyl-phosphate synthase large subunit: CLJ_B2950.
- 2-Oxoglutaramate <=> 2-Oxoglutarate. 2-Oxoglutaramate + H2O <=> 2-Oxoglutarate + Ammonia (R00269, EC 3.5.1.3). Catalysed by omega-amidase: CLJ_B1999.
- L-Glutamate <=> D-Glutamate (R00260, EC 5.1.1.3). Catalysed by glutamate racemase: murI (CLJ_B3893).
- 2-Oxoglutarate <=> L-Glutamate. 2 L-Glutamate + NADP+ <=> L-Glutamine + 2-Oxoglutarate + NADPH + H+ (R00114, EC 1.4.1.13). Catalysed by glutamate synthase (NADPH) small chain: gltA_1, gltA_2.
- 2-Oxoglutarate <=> L-Glutamate. L-Glutamate + NAD+ + H2O <=> 2-Oxoglutarate + Ammonia + NADH + H+ (R00243, EC 1.4.1.2). Catalysed by glutamate dehydrogenase: gluD (CLJ_B1989).
- (4R)-4-Hydroxy-2-oxoglutarate <=> L-erythro-4-Hydroxyglutamate. L-erythro-4-Hydroxyglutamate + 2-Oxoglutarate <=> (4R)-4-Hydroxy-2-oxoglutarate + L-Glutamate (R05052, EC 2.6.1.1). Catalysed by aspartate aminotransferase: aspB_1, aspB; aspartate aminotransferase: CLJ_B1059.
- Pyridoxine <=> Pyridoxine phosphate. ATP + Pyridoxine <=> ADP + Pyridoxine phosphate (R01909, EC 2.7.1.35). Catalysed by pyridoxine kinase: CLJ_B1504.
- Glycine <=> L-Threonine. L-Threonine <=> Glycine + Acetaldehyde (R00751, EC 4.1.2.48). Catalysed by threonine aldolase: CLJ_B2444.
- Ammonia <=> Hydroxylamine. Ammonia + NAD+ + H2O <=> Hydroxylamine + NADH + H+ (R00143, EC 1.7.99.1). Catalysed by hydroxylamine reductase: hcp (CLJ_B3019).
- Ammonia <=> Carbamoyl phosphate. ATP + Ammonia + HCO3- <=> ADP + Carbamoyl phosphate + H2O (R00150, EC 2.7.2.2). Catalysed by carbamate kinase: arcC (CLJ_B2824).
- Acetaldehyde <=> Acetate. Acetaldehyde + NAD+ + H2O <=> Acetate + NADH + H+ (R00710, EC 1.2.1.3). Catalysed by aldehyde dehydrogenase (NAD+): CLJ_B1148.
- (S)-Lactate <=> (R)-Lactate (R01450, EC 5.1.2.1). Catalysed by lactate racemase: CLJ_B1051, CLJ_B1992, CLJ_B2223.
- Pyruvate <=> Acetyl-CoA. Acetyl-CoA + Formate <=> CoA + Pyruvate (R00212, EC 2.3.1.54). Catalysed by formate C-acetyltransferase: pfl (CLJ_B3488).
- Pyruvate <=> (S)-Lactate. (S)-Lactate + NAD+ <=> Pyruvate + NADH + H+ (R00703, EC 1.1.1.27). Catalysed by L-lactate dehydrogenase: ldh (CLJ_B1617).
- Pyruvate <=> (R)-Lactate. (R)-Lactate + NAD+ <=> Pyruvate + NADH + H+ (R00704, EC 1.1.1.28). Catalysed by D-lactate dehydrogenase: ldhA (CLJ_B3563).
- Pyruvate <=> L-Cysteine. L-Cysteine + H2O <=> Hydrogen sulfide + Pyruvate + Ammonia (R00782, EC 4.4.1.13). Catalysed by cysteine-S-conjugate beta-lyase: metC; cysteine-S-conjugate beta-lyase: CLJ_B1515, CLJ_B2169.
- L-Cystine <=> Thiocysteine. L-Cystine + H2O <=> Pyruvate + Ammonia + Thiocysteine (R02408, EC 4.4.1.13). Catalysed by cysteine-S-conjugate beta-lyase: metC; cysteine-S-conjugate beta-lyase: CLJ_B1515, CLJ_B2169.
- L-Cysteate <=> 3-Sulfopyruvate. L-Cysteate + 2-Oxoglutarate <=> 3-Sulfopyruvate + L-Glutamate (R02433, EC 2.6.1.1). Catalysed by aspartate aminotransferase: aspB_1, aspB; aspartate aminotransferase: CLJ_B1059.
- D-Alanine <=> D-Alanyl-D-alanine. ATP + 2 D-Alanine <=> ADP + Orthophosphate + D-Alanyl-D-alanine (R01150, EC 6.3.2.4). Catalysed by D-alanine-D-alanine ligase: ddlB (CLJ_B0526).
- Pyruvate <=> Mercaptopyruvate. Mercaptopyruvate + Thioredoxin <=> Hydrogen sulfide + Pyruvate + Thioredoxin disulfide (R03105, EC 2.8.1.2). Catalysed by thiosulfate/3-mercaptopyruvate sulfurtransferase: CLJ_B0845.
- 3-Sulfinylpyruvate <=> 3-Sulfino-L-alanine. 3-Sulfino-L-alanine + 2-Oxoglutarate <=> 3-Sulfinylpyruvate + L-Glutamate (R02619, EC 2.6.1.1). Catalysed by aspartate aminotransferase: aspB_1, aspB; aspartate aminotransferase: CLJ_B1059.
- 3-Sulfino-L-alanine <=> Sulfur dioxide. 3-Sulfino-L-alanine <=> L-Alanine + Sulfur dioxide (R00863, EC 4.1.1.12). Catalysed by aspartate 4-decarboxylase: aspD (CLJ_B1207).
- L-Cysteine + [Enzyme]-cysteine <=> [Enzyme]-S-sulfanylcysteine. [Enzyme]-cysteine + L-Cysteine <=> [Enzyme]-S-sulfanylcysteine + L-Alanine (R07460, EC 2.8.1.7). Catalysed by cysteine desulfurase: CLJ_B1223, nifS (CLJ_B2798).
- 3-Sulfino-L-alanine <=> Hypotaurine. 3-Sulfino-L-alanine <=> Hypotaurine + CO2 (R02466, EC 4.1.1.15). Catalysed by glutamate decarboxylase: CLJ_B2119.
- Taurine <=> L-Cysteate. L-Cysteate <=> Taurine + CO2 (R01682, EC 4.1.1.15). Catalysed by glutamate decarboxylase: CLJ_B2119.
- Pyruvate <=> (R)-Lactate. (R)-Lactate + 2 NAD+ + 2 Reduced ferredoxin <=> Pyruvate + 2 NADH + 2 Oxidized ferredoxin (R13049, EC 1.1.1.436). Catalysed by lactate dehydrogenase (NAD+,ferredoxin) subunit LctD: CLJ_B1054; lactate dehydrogenase (NAD+,ferredoxin) subunit LctC: CLJ_B1053; lactate dehydrogenase (NAD+,ferredoxin) subunit LctB: CLJ_B1052.
- Pyruvate <=> (S)-Lactate. (S)-Lactate + 2 NAD+ + 2 Reduced ferredoxin <=> Pyruvate + 2 NADH + 2 Oxidized ferredoxin (R13050, EC 1.1.1.436). Catalysed by lactate dehydrogenase (NAD+,ferredoxin) subunit LctD: CLJ_B1054; lactate dehydrogenase (NAD+,ferredoxin) subunit LctC: CLJ_B1053; lactate dehydrogenase (NAD+,ferredoxin) subunit LctB: CLJ_B1052.
- Mercaptopyruvate <=> L-Cysteine. L-Cysteine + 2-Oxoglutarate <=> Mercaptopyruvate + Glutamate (R00896, EC 2.6.1.1). Catalysed by aspartate aminotransferase: aspB_1, aspB; aspartate aminotransferase: CLJ_B1059.
- Phosphoenolpyruvate <=> Pyruvate. Nucleoside triphosphate + Pyruvate <=> NDP + Phosphoenolpyruvate (R02320, EC 2.7.1.40). Catalysed by pyruvate kinase: pykA.
- Oxaloacetate <=> L-Aspartate. L-Aspartate + H2O + Oxygen <=> Oxaloacetate + Ammonia + Hydrogen peroxide (R00357, EC 1.4.3.16). Catalysed by L-aspartate oxidase: CLJ_B1550.
- L-Threonine <=> L-Threonine O-3-phosphate. L-Threonine + ATP <=> L-Threonine O-3-phosphate + ADP (R06531, EC 2.7.1.177). Catalysed by L-threonine kinase: CLJ_B1004.
- L-Threonine O-3-phosphate <=> D-1-Aminopropan-2-ol O-phosphate. L-Threonine O-3-phosphate <=> D-1-Aminopropan-2-ol O-phosphate + CO2 (R06530, EC 4.1.1.81). Catalysed by threonine-phosphate decarboxylase: CLJ_B0966.
- 2-Oxoglutarate <=> Succinyl-CoA. 2-Oxoglutarate + CoA + NAD+ <=> Succinyl-CoA + CO2 + NADH + H+ (R08549, EC 1.2.1.105). Catalysed by dihydrolipoyl dehydrogenase: CLJ_B0772, acoL.
- D-Glutamate <=> D-Glutamine. D-Glutamine + H2O <=> D-Glutamate + Ammonia (R01579, EC 3.5.1.2). Catalysed by glutaminase: glsA.
- 2-Methylpropanoyl-CoA <=> 2-Methylprop-2-enoyl-CoA. 2-Methylpropanoyl-CoA + Acceptor <=> 2-Methylprop-2-enoyl-CoA + Reduced acceptor (R02661, EC 1.3.8.1). Catalysed by butyryl-CoA dehydrogenase: bcd.
- (S)-Methylmalonate semialdehyde <=> Methylmalonate. (S)-Methylmalonate semialdehyde + NAD+ + H2O <=> Methylmalonate + NADH + H+ (R03869, EC 1.2.1.3). Catalysed by aldehyde dehydrogenase (NAD+): CLJ_B1148.
- L-Phenylalanine <=> N-Acetyl-L-phenylalanine. Acetyl-CoA + L-Phenylalanine <=> CoA + N-Acetyl-L-phenylalanine (R00693, EC 2.3.1.53). Catalysed by L-phenylalanine/L-methionine N-acetyltransferase: CLJ_B3436.
- GTP <=> Guanosine 3'-diphosphate 5'-triphosphate. ATP + GTP <=> AMP + Guanosine 3'-diphosphate 5'-triphosphate (R00429, EC 2.7.6.5). Catalysed by GTP diphosphokinase / guanosine-3',5'-bis(diphosphate) 3'-diphosphatase: CLJ_B3324; GTP pyrophosphokinase: CLJ_B0230.
- Guanosine 3',5'-bis(diphosphate) <=> GDP. Guanosine 3',5'-bis(diphosphate) + H2O <=> GDP + Diphosphate (R00336, EC 3.1.7.2). Catalysed by GTP diphosphokinase / guanosine-3',5'-bis(diphosphate) 3'-diphosphatase: CLJ_B3324.
- GDP <=> GTP. GTP + Pyruvate <=> GDP + Phosphoenolpyruvate (R00430, EC 2.7.1.40). Catalysed by pyruvate kinase: pykA.
- GTP <=> 3',5'-Cyclic GMP. GTP <=> 3',5'-Cyclic GMP + Diphosphate (R00434, EC 4.6.1.1). Catalysed by adenylate cyclase, class 2: CLJ_B0238.
- Guanine <=> GMP. GMP + Diphosphate <=> Guanine + 5-Phospho-alpha-D-ribose 1-diphosphate (R01229, EC 2.4.2.22, 2.4.2.8). Catalysed by hypoxanthine phosphoribosyltransferase: hpt_1 (CLJ_B3346), hpt_2 (CLJ_B3849); xanthine phosphoribosyltransferase: xpt_1 (CLJ_B0371), xpt_2 (CLJ_B1186).
- Xanthine <=> Xanthosine 5'-phosphate. Xanthosine 5'-phosphate + Diphosphate <=> Xanthine + 5-Phospho-alpha-D-ribose 1-diphosphate (R02142, EC 2.4.2.22, 2.4.2.8). Catalysed by hypoxanthine phosphoribosyltransferase: hpt_1, hpt_2; xanthine phosphoribosyltransferase: xpt_1, xpt_2.
- Xanthosine 5'-phosphate <=> Xanthosine. Xanthosine 5'-phosphate + H2O <=> Xanthosine + Orthophosphate (R02719, EC 3.1.3.5). Catalysed by 5'/3'-nucleotidase: surE.
- Xanthosine <=> Xanthine. Xanthosine + Orthophosphate <=> Xanthine + alpha-D-Ribose 1-phosphate (R02297, EC 2.4.2.1). Catalysed by purine-nucleoside phosphorylase: punA; purine/pyrimidine-nucleoside phosphorylase: CLJ_B3453.
- dGTP <=> dGMP. dGTP + H2O <=> dGMP + Diphosphate (R01855, EC 3.6.1.-). Catalysed by XTP/dITP diphosphohydrolase: CLJ_B3542.
- dGTP <=> Deoxyguanosine. dGTP + H2O <=> Deoxyguanosine + Triphosphate (R01856, EC 3.1.5.1). Catalysed by dGTPase: CLJ_B3196.
- Deoxyguanosine <=> dGMP. dGMP + H2O <=> Deoxyguanosine + Orthophosphate (R01968, EC 3.1.3.5). Catalysed by 5'/3'-nucleotidase: surE.
- Deoxyguanosine <=> Guanine. Deoxyguanosine + Orthophosphate <=> Guanine + 2-Deoxy-D-ribose 1-phosphate (R01969, EC 2.4.2.1). Catalysed by purine-nucleoside phosphorylase: punA.
- GTP <=> dGTP. GTP + Formate <=> dGTP + CO2 + H2O (R11633, EC 1.1.98.6). Catalysed by ribonucleoside-triphosphate reductase (formate): nrdD (CLJ_B0131).
- Folinic acid <=> 5,10-Methenyltetrahydrofolate. ATP + Folinic acid + H+ <=> ADP + Orthophosphate + 5,10-Methenyltetrahydrofolate (R02301, EC 6.3.3.2). Catalysed by 5-formyltetrahydrofolate cyclo-ligase: CLJ_B2837.
- Tetrahydrofolate <=> 10-Formyltetrahydrofolate. L-Methionyl-tRNA + 10-Formyltetrahydrofolate <=> Tetrahydrofolate + N-Formylmethionyl-tRNA (R03940, EC 2.1.2.9). Catalysed by methionyl-tRNA formyltransferase: fmt (CLJ_B2739).
- Tetrahydrofolate <=> 5,10-Methenyltetrahydrofolate. 5'-Phosphoribosylglycinamide + 5,10-Methenyltetrahydrofolate + H2O <=> 5'-Phosphoribosyl-N-formylglycinamide + Tetrahydrofolate (R04326, EC 2.1.2.2). Catalysed by phosphoribosylglycinamide formyltransferase 1: purN.
- L-Methionine <=> Methanethiol. O-Acetyl-L-homoserine + Methanethiol <=> L-Methionine + Acetate (R00651, EC 2.5.1.49). Catalysed by O-acetylhomoserine (thiol)-lyase: CLJ_B2062.
- Thiosulfate <=> Sulfite. Thiosulfate + Cyanide ion <=> Sulfite + Thiocyanate (R01931, EC 2.8.1.1). Catalysed by thiosulfate/3-mercaptopyruvate sulfurtransferase: CLJ_B0845; thiosulfate sulfurtransferase: CLJ_B1182.
- Adenosine <=> Adenine. Adenosine + Orthophosphate <=> Adenine + alpha-D-Ribose 1-phosphate (R01561, EC 2.4.2.1). Catalysed by purine-nucleoside phosphorylase: punA; purine-nucleoside/S-methyl-5'-thioadenosine phosphorylase / adenosine deaminase: CLJ_B2759; purine/pyrimidine-nucleoside phosphorylase: CLJ_B3453.
- AMP <=> Adenine. AMP + Diphosphate <=> Adenine + 5-Phospho-alpha-D-ribose 1-diphosphate (R00190, EC 2.4.2.7). Catalysed by adenine phosphoribosyltransferase: CLJ_B2209, apt (CLJ_B3325).
- ATP <=> 3',5'-Cyclic AMP. ATP <=> 3',5'-Cyclic AMP + Diphosphate (R00089, EC 4.6.1.1). Catalysed by adenylate cyclase, class 2: CLJ_B0238.
- dATP <=> dADP. dATP + Pyruvate <=> dADP + Phosphoenolpyruvate (R01138, EC 2.7.1.40). Catalysed by pyruvate kinase: pykA.
- dADP <=> dAMP. ATP + dAMP <=> ADP + dADP (R01547, EC 2.7.4.3). Catalysed by adenylate kinase: adk.
- dAMP <=> Deoxyadenosine. dAMP + H2O <=> Deoxyadenosine + Orthophosphate (R02088, EC 3.1.3.5). Catalysed by 5'/3'-nucleotidase: surE.
- Deoxyadenosine <=> Deoxyinosine. Deoxyadenosine + H2O <=> Deoxyinosine + Ammonia (R02556, EC 3.5.4.4). Catalysed by adenosine deaminase: add.
- Deoxyadenosine <=> Adenine. Deoxyadenosine + Orthophosphate <=> Adenine + 2-Deoxy-D-ribose 1-phosphate (R02557, EC 2.4.2.1). Catalysed by purine-nucleoside phosphorylase: punA.
- ATP <=> dATP. ATP + Formate <=> dATP + CO2 + H2O (R11634, EC 1.1.98.6). Catalysed by ribonucleoside-triphosphate reductase (formate): nrdD.
- Sulfite <=> Hydrogen sulfide. Sulfite + 3 NADH + 3 H+ <=> Hydrogen sulfide + 3 NAD+ + 3 H2O (R10146). Catalysed by anaerobic sulfite reductase subunit C: arsC; anaerobic sulfite reductase subunit A: asrA; anaerobic sulfite reductase subunit B: asrB.
- L-Methionine <=> Methanethiol. L-Methionine + H2O <=> Methanethiol + Ammonia + 2-Oxobutanoate (R00654, EC 4.4.1.11). Catalysed by methionine-gamma-lyase: megL (CLJ_B0032).
- L-Methionine <=> L-Methionine S-oxide. L-Methionine + Thioredoxin disulfide + H2O <=> L-Methionine S-oxide + Thioredoxin (R02025, EC 1.8.4.14). Catalysed by L-methionine (R)-S-oxide reductase: CLJ_B3162.
- Cob(I)yrinate a,c diamide <=> Adenosyl cobyrinate a,c diamide. Cob(I)yrinate a,c diamide + ATP <=> Adenosyl cobyrinate a,c diamide + Triphosphate (R05220, EC 2.5.1.17). Catalysed by cob(I)alamin adenosyltransferase: cobO.
- 1-(5'-Phosphoribosyl)-5-amino-4-imidazolecarboxamide <=> 5-Amino-4-imidazolecarboxyamide. 1-(5'-Phosphoribosyl)-5-amino-4-imidazolecarboxamide + Diphosphate <=> 5-Amino-4-imidazolecarboxyamide + 5-Phospho-alpha-D-ribose 1-diphosphate (R04378, EC 2.4.2.7). Catalysed by adenine phosphoribosyltransferase: CLJ_B2209, apt.
- Hypoxanthine <=> Adenine. Adenine + H2O <=> Hypoxanthine + Ammonia (R01244, EC 3.5.4.2). Catalysed by adenine deaminase: ade (CLJ_B0349).
- Hypoxanthine <=> Deoxyinosine. Deoxyinosine + Orthophosphate <=> Hypoxanthine + 2-Deoxy-D-ribose 1-phosphate (R02748, EC 2.4.2.1). Catalysed by purine-nucleoside phosphorylase: punA.
- IMP <=> Hypoxanthine. IMP + Diphosphate <=> Hypoxanthine + 5-Phospho-alpha-D-ribose 1-diphosphate (R01132, EC 2.4.2.8). Catalysed by hypoxanthine phosphoribosyltransferase: hpt_1, hpt_2.
- Dimethylallyl diphosphate <=> tRNA containing 6-isopentenyladenosine. Dimethylallyl diphosphate + tRNA adenine <=> Diphosphate + tRNA containing 6-isopentenyladenosine (R01122, EC 2.5.1.75). Catalysed by tRNA dimethylallyltransferase: miaA (CLJ_B1976).
- 2-Oxobutanoate <=> Propanoyl-CoA. 2-Oxobutanoate + CoA <=> Propanoyl-CoA + Formate (R06987, EC 2.3.1.54). Catalysed by formate C-acetyltransferase: pfl.
- D-Fructose 1-phosphate <=> Glycerone phosphate. D-Fructose 1-phosphate <=> Glycerone phosphate + D-Glyceraldehyde (R02568, EC 4.1.2.13). Catalysed by fructose-bisphosphate aldolase, class II: fba.
- D-Fructose 1-phosphate <=> D-Fructose 1,6-bisphosphate. ATP + D-Fructose 1-phosphate <=> ADP + D-Fructose 1,6-bisphosphate (R13203, EC 2.7.1.56). Catalysed by 1-phosphofructokinase: pfkB_1 (CLJ_B1944).
- D-Mannose <=> D-Mannose 6-phosphate. Protein N(pi)-phospho-L-histidine + D-Mannose <=> Protein histidine + D-Mannose 6-phosphate (R02630, EC 2.7.1.191). Catalysed by mannose PTS system EIIC component: CLJ_B3078; mannose PTS system EIID component: CLJ_B3079.
- D-Fructose <=> D-Fructose 1-phosphate. Protein N(pi)-phospho-L-histidine + D-Fructose <=> Protein histidine + D-Fructose 1-phosphate (R03232, EC 2.7.1.202). Catalysed by fructose PTS system EIIBC or EIIC component: CLJ_B2196.
- beta-D-Glucose <=> beta-D-Glucose 6-phosphate. ATP + beta-D-Glucose <=> ADP + beta-D-Glucose 6-phosphate (R01600, EC 2.7.1.2). Catalysed by glucokinase: CLJ_B1711.
- alpha-D-Glucose 6-phosphate <=> alpha-D-Glucose. Protein N(pi)-phospho-L-histidine + D-Glucose <=> Protein histidine + alpha-D-Glucose 6-phosphate (R02738, EC 2.7.1.199). Catalysed by sugar PTS system EIIA component: CLJ_B0325, CLJ_B0333, CLJ_B0344, ptbA (CLJ_B3064); maltose/glucose PTS system EIICB component: CLJ_B0322, CLJ_B0342; glucose PTS system EIICBA or EIICB component: ptsG (CLJ_B1441), CLJ_B2981.
- CTP <=> CMP. CTP + H2O <=> CMP + Diphosphate (R00515, EC 3.6.1.-). Catalysed by nucleoside triphosphate pyrophosphatase: maf (CLJ_B3262).
- CMP <=> Cytidine. CMP + H2O <=> Cytidine + Orthophosphate (R00511, EC 3.1.3.5). Catalysed by 5'/3'-nucleotidase: surE.
- Cytidine <=> Uridine. Cytidine + H2O <=> Uridine + Ammonia (R01878, EC 3.5.4.5). Catalysed by cytidine deaminase: CLJ_B0303, cdd (CLJ_B3203), CLJ_B3660.
- Uracil <=> Cytosine. Cytosine + H2O <=> Uracil + Ammonia (R00974, EC 3.5.4.1). Catalysed by cytosine/creatinine deaminase: codA (CLJ_B2277).
- Uracil <=> Pseudouridine 5'-phosphate. Uracil + D-Ribose 5-phosphate <=> Pseudouridine 5'-phosphate + H2O (R01055, EC 4.2.1.70). Catalysed by pseudouridylate synthase: CLJ_B1210.
- Cytidine <=> Cytosine. Cytidine + Orthophosphate <=> Cytosine + alpha-D-Ribose 1-phosphate (R02296, EC 2.4.2.2). Catalysed by pyrimidine-nucleoside phosphorylase: pdp; purine/pyrimidine-nucleoside phosphorylase: CLJ_B3453.
- CMP <=> Cytidine. ATP + Cytidine <=> ADP + CMP (R00513, EC 2.7.1.48). Catalysed by uridine kinase: CLJ_B0243, udk (CLJ_B2784).
- CMP <=> Cytidine. UTP + Cytidine <=> UDP + CMP (R00516). Catalysed by uridine kinase: CLJ_B0243, udk.
- CMP <=> Cytidine. GTP + Cytidine <=> GDP + CMP (R00517, EC 2.7.1.48). Catalysed by uridine kinase: CLJ_B0243, udk.
- CMP <=> Cytidine. dATP + Cytidine <=> dADP + CMP (R01548). Catalysed by uridine kinase: CLJ_B0243, udk.
- CMP <=> Cytidine. dGTP + Cytidine <=> dGDP + CMP (R02091). Catalysed by uridine kinase: CLJ_B0243, udk.
- CMP <=> Cytidine. dCTP + Cytidine <=> dCDP + CMP (R02371). Catalysed by uridine kinase: CLJ_B0243, udk.
- CMP <=> Cytidine. dUTP + Cytidine <=> dUDP + CMP (R02372). Catalysed by uridine kinase: CLJ_B0243, udk.
- CDP <=> CMP. ATP + CMP <=> ADP + CDP (R00512, EC 2.7.4.25). Catalysed by CMP/dCMP kinase: cmk (CLJ_B1986).
- dUDP <=> dUMP. ATP + dUMP <=> ADP + dUDP (R02098, EC 2.7.4.9). Catalysed by dTMP kinase: CLJ_B0088.
- dUMP <=> dCMP. dCMP + H2O <=> dUMP + Ammonia (R01663, EC 3.5.4.12). Catalysed by dCMP deaminase: CLJ_B0185.
- dUTP <=> UTP. UTP + Formate <=> dUTP + CO2 + H2O (R11635, EC 1.1.98.6). Catalysed by ribonucleoside-triphosphate reductase (formate): nrdD.
- CTP <=> dCTP. CTP + Formate <=> dCTP + CO2 + H2O (R11636, EC 1.1.98.6). Catalysed by ribonucleoside-triphosphate reductase (formate): nrdD.
- 5-Aminopentanoate <=> D-Proline (R02825, EC 1.21.4.1). Catalysed by D-proline reductase (dithiol) PrdA: prdA_1 (CLJ_B2691), prdA_2 (CLJ_B2707); D-proline reductase (dithiol) PrdB: prdB (CLJ_B2689), CLJ_B2705.
- L-Serine <=> Dehydroalanine. L-Serine <=> Dehydroalanine + H2O (R00590, EC 4.3.1.17). Catalysed by L-serine dehydratase: sdhB, sdhA.
- L-Serine <=> 5,10-Methylenetetrahydromethanopterin. L-Serine + 5,6,7,8-Tetrahydromethanopterin <=> 5,10-Methylenetetrahydromethanopterin + Glycine + H2O (R09099, EC 2.1.2.1). Catalysed by glycine hydroxymethyltransferase: glyA.
- Chitin <=> N-Acetyl-D-glucosamine. Chitin + H2O <=> N-Acetyl-D-glucosamine + Chitin (R01206, EC 3.2.1.14). Catalysed by chitinase: CLJ_B1130, chiA (CLJ_B1627), CLJ_B3059.
- Chitin <=> Chitobiose. Chitin + H2O <=> Chitobiose + Chitin (R02334, EC 3.2.1.14). Catalysed by chitinase: CLJ_B1130, chiA, CLJ_B3059.
- Uroporphyrinogen I <=> Coproporphyrinogen I. Uroporphyrinogen I <=> Coproporphyrinogen I + 4 CO2 (R04972, EC 4.1.1.37). Catalysed by uroporphyrinogen decarboxylase: CLJ_B2455.
- Hydroxyproline <=> L-1-Pyrroline-3-hydroxy-5-carboxylate. Hydroxyproline + NAD+ <=> L-1-Pyrroline-3-hydroxy-5-carboxylate + NADH + H+ (R03291, EC 1.5.1.2). Catalysed by pyrroline-5-carboxylate reductase: proC.
- Hydroxyproline <=> L-1-Pyrroline-3-hydroxy-5-carboxylate. Hydroxyproline + NADP+ <=> L-1-Pyrroline-3-hydroxy-5-carboxylate + NADPH + H+ (R03293, EC 1.5.1.2). Catalysed by pyrroline-5-carboxylate reductase: proC.
- Hydroxyproline <=> (S)-1-Pyrroline-5-carboxylate. Hydroxyproline <=> (S)-1-Pyrroline-5-carboxylate + H2O (R11819, EC 4.2.1.172). Catalysed by trans-4-hydroxy-L-proline dehydratase: CLJ_B3455.
- L-Proline <=> D-Proline (R01255, EC 5.1.1.4). Catalysed by proline racemase: prdF (CLJ_B2701).
- alpha-D-Ribose 1-phosphate <=> D-Ribose 5-phosphate (R01057, EC 5.4.2.2). Catalysed by phosphoglucomutase: CLJ_B3381, CLJ_B3958.
- UMP <=> UTP. UTP + H2O <=> UMP + Diphosphate (R00662, EC 3.6.1.-). Catalysed by nucleoside triphosphate pyrophosphatase: maf.
- UMP <=> Uridine. UMP + H2O <=> Uridine + Orthophosphate (R00963, EC 3.1.3.5). Catalysed by 5'/3'-nucleotidase: surE.
- UMP <=> Uracil. UMP + Diphosphate <=> Uracil + 5-Phospho-alpha-D-ribose 1-diphosphate (R00966, EC 2.4.2.9). Catalysed by uracil phosphoribosyltransferase: upp (CLJ_B0183); pyrimidine operon attenuation protein / uracil phosphoribosyltransferase: pyrR_1 (CLJ_B1580), pyrR (CLJ_B3048).
- UMP <=> Uridine. UTP + Uridine <=> UDP + UMP (R00967). Catalysed by uridine kinase: CLJ_B0243, udk.
- UMP <=> Uridine. GTP + Uridine <=> GDP + UMP (R00968, EC 2.7.1.48). Catalysed by uridine kinase: CLJ_B0243, udk.
- UMP <=> Uridine. ITP + Uridine <=> IDP + UMP (R00970). Catalysed by uridine kinase: CLJ_B0243, udk.
- UMP <=> Uridine. dGTP + Uridine <=> dGDP + UMP (R01880). Catalysed by uridine kinase: CLJ_B0243, udk.
- UMP <=> Uridine. dTTP + Uridine <=> dTDP + UMP (R02097). Catalysed by uridine kinase: CLJ_B0243, udk.
- UMP <=> Uridine. dCTP + Uridine <=> dCDP + UMP (R02327). Catalysed by uridine kinase: CLJ_B0243, udk.
- UMP <=> Uridine. dUTP + Uridine <=> dUDP + UMP (R02332). Catalysed by uridine kinase: CLJ_B0243, udk.
- Thiamin diphosphate <=> Thiamin monophosphate. Thiamin diphosphate + H2O <=> Thiamin monophosphate + Orthophosphate (R00615, EC 3.6.1.15, 3.6.1.-). Catalysed by nucleoside-triphosphatase: CLJ_B3148; ribosome biogenesis GTPase / thiamine phosphate phosphatase: rsgA.
- Thiamin diphosphate <=> Thiamin triphosphate. Thiamin diphosphate + ADP <=> Thiamin triphosphate + AMP (R11319, EC 2.7.4.3). Catalysed by adenylate kinase: adk.
- 1-Phosphatidyl-D-myo-inositol <=> Inositol 1-phosphate. 1-Phosphatidyl-D-myo-inositol + H2O <=> Inositol 1-phosphate + 1,2-Diacyl-sn-glycerol (R03332, EC 3.1.4.3). Catalysed by phospholipase C: CLJ_B2864.
- Menaquinone <=> Menaquinol. Menaquinone + H+ + NADH <=> Menaquinol + NAD+ (R02964, EC 1.6.5.2). Catalysed by NAD(P)H dehydrogenase (quinone): CLJ_B0889.
- meso-2,6-Diaminoheptanedioate <=> UDP-N-acetylmuramoyl-L-alanyl-gamma-D-glutamyl-meso-2,6-diaminopimelate. ATP + UDP-N-acetylmuramoyl-L-alanyl-D-glutamate + meso-2,6-Diaminoheptanedioate <=> ADP + Orthophosphate + UDP-N-acetylmuramoyl-L-alanyl-gamma-D-glutamyl-meso-2,6-diaminopimelate (R02788, EC 6.3.2.13). Catalysed by UDP-N-acetylmuramoyl-L-alanyl-D-glutamate--2,6-diaminopimelate ligase: murE (CLJ_B1559).
- UDP-N-acetylmuramoyl-L-alanyl-gamma-D-glutamyl-meso-2,6-diaminopimelate <=> UDP-N-acetylmuramoyl-L-alanyl-D-glutamyl-6-carboxy-L-lysyl-D-alanyl-D-alanine. ATP + UDP-N-acetylmuramoyl-L-alanyl-gamma-D-glutamyl-meso-2,6-diaminopimelate + D-Alanyl-D-alanine <=> ADP + Orthophosphate + UDP-N-acetylmuramoyl-L-alanyl-D-glutamyl-6-carboxy-L-lysyl-D-alanyl-D-alanine (R04617, EC 6.3.2.10). Catalysed by UDP-N-acetylmuramoyl-tripeptide--D-alanyl-D-alanine ligase: murF (CLJ_B1560).
- UDP-N-acetylmuramoyl-L-alanyl-D-glutamyl-6-carboxy-L-lysyl-D-alanyl-D-alanine <=> Undecaprenyl-diphospho-N-acetylmuramoyl-L-alanyl-D-glutamyl-meso-2,6-diaminopimeloyl-D-alanyl-D-alanine. UDP-N-acetylmuramoyl-L-alanyl-D-glutamyl-6-carboxy-L-lysyl-D-alanyl-D-alanine + di-trans,poly-cis-Undecaprenyl phosphate <=> UMP + Undecaprenyl-diphospho-N-acetylmuramoyl-L-alanyl-D-glutamyl-meso-2,6-diaminopimeloyl-D-alanyl-D-alanine (R05630, EC 2.7.8.13). Catalysed by phospho-N-acetylmuramoyl-pentapeptide-transferase: mraY_1 (CLJ_B0927), mraY_2 (CLJ_B1561).
- Undecaprenyl-diphospho-N-acetylmuramoyl-L-alanyl-D-glutamyl-meso-2,6-diaminopimeloyl-D-alanyl-D-alanine <=> Undecaprenyl-diphospho-N-acetylmuramoyl-(N-acetylglucosamine)-L-alanyl-D-glutamyl-meso-2,6-diaminopimeloyl-D-alanyl-D-alanine. Undecaprenyl-diphospho-N-acetylmuramoyl-L-alanyl-D-glutamyl-meso-2,6-diaminopimeloyl-D-alanyl-D-alanine + UDP-N-acetyl-alpha-D-glucosamine <=> Undecaprenyl-diphospho-N-acetylmuramoyl-(N-acetylglucosamine)-L-alanyl-D-glutamyl-meso-2,6-diaminopimeloyl-D-alanyl-D-alanine + UDP (R05032, EC 2.4.1.227). Catalysed by UDP-N-acetylglucosamine--N-acetylmuramyl-(pentapeptide) pyrophosphoryl-undecaprenol N-acetylglucosamine transferase: murG (CLJ_B2988).
- Sucrose <=> D-Glucose + D-Fructose. Sucrose + H2O <=> D-Fructose + D-Glucose (R00801, EC 3.2.1.20). Catalysed by alpha-glucosidase: CLJ_B1712.
- alpha,alpha'-Trehalose 6-phosphate <=> D-Glucose. H2O + alpha,alpha'-Trehalose 6-phosphate <=> D-Glucose + D-Glucose 6-phosphate (R00837, EC 3.2.1.122, 3.2.1.93). Catalysed by trehalose-6-phosphate hydrolase: treC (CLJ_B2193); maltose-6'-phosphate glucosidase: glvA_1 (CLJ_B0332), glvA_2 (CLJ_B0343).
- D-Glucuronolactone <=> D-Glucarate. D-Glucuronolactone + NAD+ + 2 H2O <=> D-Glucarate + NADH + H+ (R02957, EC 1.2.1.3). Catalysed by aldehyde dehydrogenase (NAD+): CLJ_B1148.
- Indole-3-acetaldehyde <=> Indole-3-acetate. Indole-3-acetaldehyde + NAD+ + H2O <=> Indole-3-acetate + NADH + H+ (R02678, EC 1.2.1.3). Catalysed by aldehyde dehydrogenase (NAD+): CLJ_B1148.
- Nicotinate D-ribonucleotide <=> Nicotinate. Nicotinate D-ribonucleotide + Diphosphate + ADP + Orthophosphate <=> Nicotinate + 5-Phospho-alpha-D-ribose 1-diphosphate + ATP + H2O + H+ (R01724, EC 6.3.4.21). Catalysed by nicotinate phosphoribosyltransferase: CLJ_B1527.
- Nicotinate <=> Nicotinamide. Nicotinamide + H2O <=> Nicotinate + Ammonia (R01268, EC 3.5.1.19). Catalysed by nicotinamidase/pyrazinamidase: CLJ_B1181.
- Nicotinate D-ribonucleotide <=> Deamino-NAD+. Deamino-NAD+ + H2O <=> AMP + Nicotinate D-ribonucleotide (R03004, EC 3.6.1.22). Catalysed by NAD+ diphosphatase: CLJ_B0042.
- Nicotinate D-ribonucleotide <=> Nicotinate D-ribonucleoside. Nicotinate D-ribonucleotide + H2O <=> Nicotinate D-ribonucleoside + Orthophosphate (R03346, EC 3.1.3.5). Catalysed by 5'/3'-nucleotidase: surE.
- Nicotinate D-ribonucleoside <=> Nicotinate. Nicotinate D-ribonucleoside + Orthophosphate <=> Nicotinate + alpha-D-Ribose 1-phosphate + H+ (R02295, EC 2.4.2.1). Catalysed by purine-nucleoside phosphorylase: punA.
- NAD+ <=> NADP+. ATP + NAD+ <=> ADP + NADP+ (R00104, EC 2.7.1.23). Catalysed by NAD+ kinase: ppnK (CLJ_B2066).
- NAD+ <=> Nicotinamide. NAD+ + Histone N6-acetyl-L-lysine + H2O <=> Nicotinamide + Histone-L-lysine + O-Acetyl-ADP-ribose + H+ (R10633, EC 2.3.1.286). Catalysed by NAD-dependent protein deacetylase/lipoamidase: CLJ_B0080.
- NAD+ <=> Nicotinamide. NAD+ + Protein N6-acetyl-L-lysine + H2O <=> Nicotinamide + Protein lysine + O-Acetyl-ADP-ribose + H+ (R10634, EC 2.3.1.286). Catalysed by NAD-dependent protein deacetylase/lipoamidase: CLJ_B0080.
- dGDP <=> dGTP. dGTP + Pyruvate <=> dGDP + Phosphoenolpyruvate (R01858, EC 2.7.1.40). Catalysed by pyruvate kinase: pykA.
- dGDP <=> dGMP. ATP + dGMP <=> ADP + dGDP (R02090, EC 2.7.4.8). Catalysed by guanylate kinase: CLJ_0115, gmk.
- dCDP <=> dCMP. ATP + dCMP <=> ADP + dCDP (R01665, EC 2.7.4.25). Catalysed by CMP/dCMP kinase: cmk.
- L-Alanine <=> L-Aspartate. L-Aspartate <=> L-Alanine + CO2 (R00397, EC 4.1.1.12). Catalysed by aspartate 4-decarboxylase: aspD.
- L-Alanine <=> D-Alanine (R00401, EC 5.1.1.1). Catalysed by alanine racemase: alr_1 (CLJ_B1854), alr (CLJ_B3701).
- Formylmethanofuran <=> Formate. Formylmethanofuran + H2O <=> Formate + Methanofuran (R08060, EC 1.2.7.12). Catalysed by formylmethanofuran dehydrogenase subunit E: CLJ_B1863.
- Formate <=> Oxalate. Oxalate <=> Formate + CO2 (R00522, EC 4.1.1.2). Catalysed by oxalate decarboxylase: oxdD (CLJ_B0900).
- L-Citrulline <=> L-Arginine. L-Arginine + H2O <=> L-Citrulline + Ammonia (R00552, EC 3.5.3.6). Catalysed by arginine deiminase: arcA_1 (CLJ_B0099), arcA_2 (CLJ_B1694).
- Pyridoxamine phosphate <=> Pyridoxamine. ATP + Pyridoxamine <=> ADP + Pyridoxamine phosphate (R02493, EC 2.7.1.35). Catalysed by pyridoxine kinase: CLJ_B1504.
- O-Phospho-L-serine <=> L-Cysteine. O-Phospho-L-serine + Hydrogen sulfide <=> L-Cysteine + Orthophosphate (R07274, EC 2.5.1.47). Catalysed by cysteine synthase: cysK_1, CLJ_B0790, cysK_2.
- Thiamine <=> 5-(2-Hydroxyethyl)-4-methylthiazole. Thiamine + Pyridine <=> Heteropyrithiamine + 5-(2-Hydroxyethyl)-4-methylthiazole (R02863, EC 2.5.1.2). Catalysed by thiamine pyridinylase: CLJ_B0819.
- Tryptamine <=> Indole-3-acetaldehyde. Tryptamine + H2O + Oxygen <=> Indole-3-acetaldehyde + Ammonia + Hydrogen peroxide (R02173, EC 1.4.3.4). Catalysed by monoamine oxidase: CLJ_B1237.
- Thymine <=> Thymidine. Thymidine + Orthophosphate <=> Thymine + 2-Deoxy-D-ribose 1-phosphate (R01570, EC 2.4.2.2). Catalysed by pyrimidine-nucleoside phosphorylase: pdp; purine/pyrimidine-nucleoside phosphorylase: CLJ_B3453.
- Thymidine <=> dTMP. ATP + Thymidine <=> ADP + dTMP (R01567, EC 2.7.1.21). Catalysed by thymidine kinase: tdk (CLJ_B0174).
- dTTP <=> dTMP. dTTP + H2O <=> dTMP + Diphosphate (R11323, EC 3.6.1.-). Catalysed by nucleoside triphosphate pyrophosphatase: maf.
- Thymidine <=> dTMP. dTMP + H2O <=> Thymidine + Orthophosphate (R01569, EC 3.1.3.5). Catalysed by 5'/3'-nucleotidase: surE.
- 7,8-Diaminononanoate <=> 8-Amino-7-(carboxyamino)nonanoate. 7,8-Diaminononanoate + CO2 <=> 8-Amino-7-(carboxyamino)nonanoate (R12933, EC 6.3.3.3). Catalysed by dethiobiotin synthetase: bioD.
- Biotin <=> Biotinyl-5'-AMP. ATP + Biotin <=> Diphosphate + Biotinyl-5'-AMP (R01074, EC 6.3.4.15). Catalysed by BirA family transcriptional regulator, biotin operon repressor / biotin---[acetyl-CoA-carboxylase] ligase: birA (CLJ_B1166).
- Biotinyl-5'-AMP <=> Holo-[carboxylase]. Biotinyl-5'-AMP + Apo-[carboxylase] <=> AMP + Holo-[carboxylase] (R05145, EC 6.3.4.15). Catalysed by BirA family transcriptional regulator, biotin operon repressor / biotin---[acetyl-CoA-carboxylase] ligase: birA.
- HCO3- <=> CO2. HCO3- + H+ <=> CO2 + H2O (R10092, EC 4.2.1.1). Catalysed by carbonic anhydrase: CLJ_B1585.
- Maltose <=> D-Glucose. Maltose + H2O <=> 2 D-Glucose (R00028, EC 3.2.1.20). Catalysed by alpha-glucosidase: CLJ_B1712.
- Tyramine <=> 4-Hydroxyphenylacetaldehyde. Tyramine + H2O + Oxygen <=> 4-Hydroxyphenylacetaldehyde + Ammonia + Hydrogen peroxide (R02382, EC 1.4.3.4). Catalysed by monoamine oxidase: CLJ_B1237.
